Benzoate degradation - Neorhizobium sp. NCHU2750
KEGG pathway nen00362
Organism: Neorhizobium sp. NCHU2750 (Prokaryotes > Bacteria > Alphaproteobacteria > Neorhizobium)
Projected from a reference pathway through KEGG orthologs, so not all of it need apply to this organism.
Class: Metabolism > Xenobiotics biodegradation and metabolism

Reactions
  2-Hydroxycyclohexane-1-carbonyl-CoA => 2-Oxocyclohexane-1-carbonyl-CoA. 2-Hydroxycyclohexane-1-carbonyl-CoA + NAD+ <=> 2-Oxocyclohexane-1-carbonyl-CoA + NADH + H+ (R05582, EC 1.1.1.-). Catalysed by 2-hydroxycyclohexanecarboxyl-CoA dehydrogenase: NCHU2750_47870.
  2-Oxo-2,3-dihydrofuran-5-acetate => 3-Oxoadipate. 2-Oxo-2,3-dihydrofuran-5-acetate + H2O <=> 3-Oxoadipate (R02991, EC 3.1.1.24). Catalysed by 3-oxoadipate enol-lactonase: pcaD (NCHU2750_16630).
  Catechol => 2-Hydroxymuconate semialdehyde. Catechol + Oxygen <=> 2-Hydroxymuconate semialdehyde (R00816, EC 1.13.11.2). Catalysed by catechol 2,3-dioxygenase: NCHU2750_07480.
  2-Hydroxy-2,4-pentadienoate => 4-Hydroxy-2-oxopentanoate. 2-Hydroxy-2,4-pentadienoate + H2O <=> 4-Hydroxy-2-oxopentanoate (R02601, EC 4.2.1.80). Catalysed by 2-keto-4-pentenoate hydratase: NCHU2750_18340.
  2-Hydroxymuconate <=> gamma-Oxalocrotonate (R03966, EC 5.3.2.6). Catalysed by 4-oxalocrotonate tautomerase: praC (NCHU2750_29030).
  2-Carboxy-2,5-dihydro-5-oxofuran-2-acetate <=> 2-Oxo-2,3-dihydrofuran-5-acetate. 2-Carboxy-2,5-dihydro-5-oxofuran-2-acetate <=> 2-Oxo-2,3-dihydrofuran-5-acetate + CO2 (R03470, EC 4.1.1.44). Catalysed by 4-carboxymuconolactone decarboxylase: pcaC (NCHU2750_32490).
  Parapyruvate => Pyruvate. Parapyruvate <=> 2 Pyruvate (R00008, EC 4.1.3.17). Catalysed by 4-hydroxy-4-methyl-2-oxoglutarate aldolase: ligK (NCHU2750_45520), ligK (NCHU2750_55120), NCHU2750_48910, NCHU2750_49840, NCHU2750_43080.
  3-Hydroxypimeloyl-CoA => 3-Oxopimeloyl-CoA. 3-Hydroxypimeloyl-CoA + NAD+ <=> 3-Oxopimeloyl-CoA + NADH + H+ (R05305, EC 1.1.1.35). Catalysed by 3-hydroxyacyl-CoA dehydrogenase / enoyl-CoA hydratase / 3-hydroxybutyryl-CoA epimerase: fadJ (NCHU2750_01420).
  Glutaryl-CoA => Crotonoyl-CoA. Glutaryl-CoA + Electron-transferring flavoprotein <=> Crotonoyl-CoA + Reduced electron-transferring flavoprotein + CO2 (R02488, EC 1.3.8.6). Catalysed by glutaryl-CoA dehydrogenase: gcdH (NCHU2750_29990).
  Crotonoyl-CoA => (S)-3-Hydroxybutanoyl-CoA. (S)-3-Hydroxybutanoyl-CoA <=> Crotonoyl-CoA + H2O (R03026, EC 4.2.1.17). Catalysed by enoyl-CoA hydratase: paaF (NCHU2750_41130); 3-hydroxyacyl-CoA dehydrogenase / enoyl-CoA hydratase / 3-hydroxybutyryl-CoA epimerase: fadJ.
  (S)-3-Hydroxybutanoyl-CoA => Acetoacetyl-CoA. (S)-3-Hydroxybutanoyl-CoA + NADP+ <=> Acetoacetyl-CoA + NADPH + H+ (R01976, EC 1.1.1.157). Catalysed by 3-hydroxybutyryl-CoA dehydrogenase: hbdA (NCHU2750_33340), hbdA (NCHU2750_43380).
  Acetoacetyl-CoA => Acetyl-CoA. 2 Acetyl-CoA <=> CoA + Acetoacetyl-CoA (R00238, EC 2.3.1.9). Catalysed by acetyl-CoA C-acetyltransferase: phbA (NCHU2750_01410), phbA (NCHU2750_35370).
  (1E)-4-Oxobut-1-ene-1,2,4-tricarboxylate => 4-Carboxy-4-hydroxy-2-oxoadipate. 4-Carboxy-4-hydroxy-2-oxoadipate <=> (1E)-4-Oxobut-1-ene-1,2,4-tricarboxylate + H2O (R04478, EC 4.2.1.83). Catalysed by 4-oxalomesaconate hydratase: galB (NCHU2750_55110).
  4-Carboxy-4-hydroxy-2-oxoadipate <=> Oxaloacetate + Pyruvate (R00350, EC 4.1.3.17). Catalysed by 4-hydroxy-4-methyl-2-oxoglutarate aldolase: ligK, NCHU2750_48910, NCHU2750_49840, NCHU2750_43080.
  (1E)-4-Oxobut-1-ene-1,2,4-tricarboxylate <=> (1E,3E)-4-Hydroxybuta-1,3-diene-1,2,4-tricarboxylate (R07839, EC 5.3.2.8). Catalysed by 4-oxalomesaconate tautomerase: NCHU2750_16650.
  3-Sulfocatechol => 2-Hydroxymuconate. 3-Sulfocatechol + Oxygen + H2O <=> 2-Hydroxymuconate + Sulfite (R07795, EC 1.13.11.2). Catalysed by catechol 2,3-dioxygenase: NCHU2750_07480.
